ModelinRefCondition_acmana (SystemsBioinformatics/cbmpy): Photosynthesis
Organism: an organism or community that the file does not name
11 reactions.
The model file names no subsystems; reactions are grouped by the subsystem or pathway that their identifiers have in BiGG, VMH, KEGG or MetaCyc, so a group may be only a fragment of its pathway.

- H+ + 0.5 O2 + Nicotinamide adenine dinucleotide phosphate - reduced => H2O + Nicotinamide adenine dinucleotide phosphate in the cytosol. Mehler reaction (EC 1.6.3.2), no gene assigned.
- 2 Ferrocytochrome c6 [thylakoid lumen] + 2 Oxidized ferredoxin [cytosol] + 2 Photon [cytosol] => 2 Ferricytochrome c6 [thylakoid lumen] + 2 Reduced ferredoxin [cytosol]. photosystem I (ferrocytochrome), no gene assigned.
- H+ + Nicotinamide adenine dinucleotide phosphate + 2 Reduced ferredoxin <=> Nicotinamide adenine dinucleotide phosphate - reduced + 2 Oxidized ferredoxin in the cytosol. ferredoxin---NADP+ reductase (EC 1.18.1.2), no gene assigned.
- 2 Plastocyanin(Cu+) [thylakoid lumen] + 2 Oxidized ferredoxin [cytosol] + 2 Photon [cytosol] => 2 Plastocyanin(Cu2+) [thylakoid lumen] + 2 Reduced ferredoxin [cytosol]. photosystem I (plastocyanin), no gene assigned.
- 2 H+ [cytosol] + Plastoquinone [thylakoid lumen] + 2 Reduced ferredoxin [cytosol] => Plastoquinol [thylakoid lumen] + 2 Oxidized ferredoxin [cytosol]. Cyclic Electron Flow, no gene assigned.
- Plastoquinol + 0.5 O2 => Plastoquinone + H2O in the thylakoid lumen. cytochrome oxidase bd (plastocianine-8_ 2 protons) (lumen), no gene assigned.
- 2 H+ [cytosol] + Plastoquinone [thylakoid lumen] + H2O [thylakoid lumen] + 2 Photon [cytosol] => 2 H+ [thylakoid lumen] + Plastoquinol [thylakoid lumen] + 0.5 O2 [thylakoid lumen]. photosystem II, no gene assigned.
- 2 H+ [cytosol] + Plastoquinol [thylakoid lumen] + 2 Plastocyanin(Cu2+) [thylakoid lumen] => 4 H+ [thylakoid lumen] + Plastoquinone [thylakoid lumen] + 2 Plastocyanin(Cu+) [thylakoid lumen]. cytochrome b6/f complex, no gene assigned.
- 4 H+ [cytosol] + 2 Plastocyanin(Cu+) [thylakoid lumen] + 0.5 O2 [thylakoid lumen] => 2 H+ [thylakoid lumen] + 2 Plastocyanin(Cu2+) [thylakoid lumen] + H2O [thylakoid lumen]. cytochrome c oxidase, synechocystis (2 protons), no gene assigned.
- 2 H+ [cytosol] + 2 Ferricytochrome c6 [thylakoid lumen] + Plastoquinol [thylakoid lumen] => 4 H+ [thylakoid lumen] + 2 Ferrocytochrome c6 [thylakoid lumen] + Plastoquinone [thylakoid lumen]. cytochrome b6/f complex, no gene assigned.
- 4 H+ [cytosol] + 2 Ferrocytochrome c6 [thylakoid lumen] + 0.5 O2 [thylakoid lumen] => 2 H+ [thylakoid lumen] + 2 Ferricytochrome c6 [thylakoid lumen] + H2O [thylakoid lumen]. cytochrome c oxidase, synechocystis (2 protons), no gene assigned.